Lysine metabolism in Escherichia coli EC1736
Subsystem of AGORA2 Escherichia coli EC1736, a genome-scale metabolic model of Escherichia coli EC1736, version 2.01. It holds 21 reactions and 22 genes.

1. Lysine biosynthesis AAA pathway 2/AcetylCoA to Lysine
   N2-Acetyl-L-aminoadipyl-delta-phosphate + NADPH => N2-Acetyl-L-aminoadipate semialdehyde + NADP+ + phosphate  (cytosol)
   Genes: WP_000799956.1 or ECEC1736_RS05605

2. N2-(D-1-carboxylethyl)-L-lysine:NADP+ oxidoreductase (L-lysine-forming)
   H2O + Lysopine + NADP+ <=> H+ + L-lysine + NADPH + Pyruvate  (cytosol)
   Genes: WP_001301911.1 or ECEC1736_RS22930

3. Lysine 2,3-aminomutase (EC 5.4.3.2)
   L-lysine <=> (3S)-3,6-Diaminohexanoate  (cytosol)
   Genes: ECEC1736_RS01605

4. lysine decarboxylase, EC 4.1.1.18
   H+ + L-lysine => 1,5-Diaminopentane + CO2  (cytosol)
   Genes: (WP_001295380.1 or WP_000978640.1) or ECEC1736_RS01675 or ECEC1736_RS24015

5. Cadaverine aminotranferase
   1,5-Diaminopentane + 2-Oxoglutarate => L-glutamate + H2O + H+ + Piperideine  (cytosol)

6. 5-aminopentanoate:2-oxoglutarate aminotransferase, EC 2.6.1.48
   5-Aminopentanoate + 2-Oxoglutarate <=> L-glutamate + 5-Oxopentanoate  (cytosol)

7. succinyldiaminopimelate transaminase, EC 2.6.1.17
   2-Oxoglutarate + N-Succinyl-LL-2,6-diaminoheptanedioate <=> L-glutamate + N-Succinyl-2-L-amino-6-oxoheptanedioate  (cytosol)
   Genes: 1005538.3.4124_8.peg

8. glutarate-semialdehyde:NAD+ oxidoreductase, EC 1.2.1.20
   H2O + NAD+ + 5-Oxopentanoate <=> Glutarate + 2 H+ + NADH  (cytosol)

9. glutaryl-CoA synthetase, EC 6.2.1.6
   ATP + CoA + Glutarate => ADP + glutaryl-CoA(5-) + phosphate  (cytosol)

10. Piperideine dehydrogenase, EC 1.5.1
   2 H2O + NAD+ + Piperideine => 5-Aminopentanoate + H+ + NADH  (cytosol)

11. Lysine racemase
   L-lysine <=> D-lysine  (cytosol)
   Genes: ECEC1736_RS03165 or ECEC1736_RS10930

12. D-2,6-Diaminohexanoic acid 5,6-aminomutase
   D-lysine <=> 2,5-Diaminohexanoate  (cytosol)
   Genes: WP_000045277.1

13. 4-hydroxy-tetrahydrodipicolinate synthase
   L-Aspartate 4-semialdehyde + Pyruvate <=> 4-hydroxy-tetrahydrodipicolinate + H2O + H+  (cytosol)
   Genes: 1005538.3.3221.peg

14. 4-hydroxy-tetrahydrodipicolinate reductase
   4-hydroxy-tetrahydrodipicolinate + H+ + NADH <=> H2O + NAD+ + 2,3,4,5-Tetrahydrodipicolinate  (cytosol)
   Genes: 1005538.3.8.peg

15. tetrahydrodipicolinate succinylase, EC 2.3.1.117
   H2O + Succinyl-CoA + 2,3,4,5-Tetrahydrodipicolinate => CoA + N-Succinyl-2-L-amino-6-oxoheptanedioate  (cytosol)
   Genes: 1005538.3.147.peg

16. N-acetyl-L,L-diaminopimelate deacetylase, EC 3.5.1.47
   H2O + N6-Acetyl-LL-2,6-diaminoheptanedioate <=> LL-2,6-Diaminoheptanedioate + Acetate  (cytosol)
   Genes: 1005538.3.4701_17.peg

17. diaminopimelate epimerase, EC 5.1.1.7
   LL-2,6-Diaminoheptanedioate <=> meso-2,6-Diaminoheptanedioate  (cytosol)
   Genes: WP_001160654.1 or ECEC1736_RS03340

18. diaminopimelate decarboxylase, EC 4.1.1.20
   meso-2,6-Diaminoheptanedioate + H+ => CO2 + L-lysine  (cytosol)
   Genes: 1005538.3.2832_21.peg

19. HMR 6975, EC 2.1.1.43
   S-Adenosyl-L-methionine + Peptidyl-L-lysine => Protein N6-Methyl-L-Lysine + S-Adenosyl-L-homocysteine  (cytosol)
   Genes: ECEC1736_RS11460

20. S-Adenosyl-L-Methionine:Cytochrome-C-L-Lysine N6-Methyltransferase, EC 2.1.1.43
   Protein N6-Methyl-L-Lysine + S-Adenosyl-L-methionine => Protein N6,N6-dimethyl-L-lysine + S-Adenosyl-L-homocysteine  (cytosol)
   Genes: ECEC1736_RS11460

21. succinyl-diaminopimelate desuccinylase, EC 3.5.1.18
   H2O + N-Succinyl-LL-2,6-diaminoheptanedioate => LL-2,6-Diaminoheptanedioate + Succinate  (cytosol)
   Genes: 1005538.3.3214.peg

Genes: 1005538.3.8.peg, 1005538.3.3221.peg, WP_000799956.1, ECEC1736_RS05605, WP_001301911.1, ECEC1736_RS22930, WP_000045277.1, 1005538.3.4701_17.peg, 1005538.3.2832_21.peg, WP_001160654.1, ECEC1736_RS03340, ECEC1736_RS11460, ECEC1736_RS01605, WP_001295380.1, WP_000978640.1, ECEC1736_RS01675, ECEC1736_RS24015, ECEC1736_RS03165, ECEC1736_RS10930, 1005538.3.3214.peg, 1005538.3.4124_8.peg, 1005538.3.147.peg